One subsystem of AGORA2 Enterococcus faecalis TX0309A, a genome-scale metabolic model of Enterococcus faecalis TX0309A, version 2.01: 17 reactions and 10 genes.

1. (S)-2-methylbutanoyl-CoA:enzyme N6-(dihydrolipoyl)lysine S-(2-methylbutanoyl)transferase, EC 2.3.1.168
   2-methylbutanoyl-CoA(4-) + dihydrolipoamide <-> S-(2-Methylbutanoyl)-dihydrolipoamide + CoA  (cytosol)
   Genes: HMPREF9506_RS15635

2. 3-methylbutanoyl-CoA:enzyme N6-(dihydrolipoyl)lysine, EC 2.3.1.168
   dihydrolipoamide + Isovaleryl-CoA <-> S-(2-Methylbutanoyl)-dihydrolipoamide + CoA  (cytosol)
   Genes: HMPREF9506_RS15635

3. LPAMMBT2, EC 1.2.4.4
   2-Methyl-1-hydroxybutyl-TPP + lipoamide <-> S-(2-Methylbutanoyl)-dihydrolipoamide + Thiamine diphosphate  (cytosol)
   Genes: HMPREF9506_RS15625 and HMPREF9506_RS15630

4. Branched-chain alpha-keto acid dehydrogenase, E1 component, beta subunit (EC 1.2.4.4)
   3-methyl-2-oxobutanoate + H+ + Thiamine diphosphate -> 2-Methyl-1-hydroxypropyl-TPP + CO2  (cytosol)
   Genes: HMPREF9506_RS15625 and HMPREF9506_RS15630

5. LPAMMPT, EC 1.2.4.4
   2-Methyl-1-hydroxypropyl-TPP + lipoamide <-> S-(2-Methylpropanoyl)-dihydrolipoamide + Thiamine diphosphate  (cytosol)
   Genes: HMPREF9506_RS15625 and HMPREF9506_RS15630

6. 2-methylpropanoyl-coa[c]:enzyme N6-(dihydrolipoyl)lysine, EC 2.3.1.168
   dihydrolipoamide + isobutyryl-CoA(4-) <-> S-(2-Methylpropanoyl)-dihydrolipoamide + CoA  (cytosol)
   Genes: HMPREF9506_RS15635

7. 3 methyl 2 oxopentanoate decarboxylase, EC 1.2.4.4
   3-methyl-2-oxopentanoate + H+ + Thiamine diphosphate -> 2-Methyl-1-hydroxybutyl-TPP + CO2  (cytosol)
   Genes: HMPREF9506_RS15625 and HMPREF9506_RS15630

8. 4-methyl-2-oxopentanoate decarboxylase, EC 1.2.4.4
   4-methyl-2-oxopentanoate + H+ + Thiamine diphosphate -> 3-Methyl-1-hydroxybutyl-TPP + CO2  (cytosol)
   Genes: HMPREF9506_RS15625 and HMPREF9506_RS15630

9. LPAMMBT, EC 1.2.4.4
   3-Methyl-1-hydroxybutyl-TPP + lipoamide <-> S-(3-Methylbutanoyl)-dihydrolipoamide + Thiamine diphosphate  (cytosol)
   Genes: HMPREF9506_RS15630 and HMPREF9506_RS15625

10. pyruvatethiamin diphosphate acetaldehydetransferase, EC 2.2.1.6
   H+ + Pyruvate + Thiamine diphosphate -> CO2 + Hydroxy ethyl Thiamin diphosphate  (cytosol)
   Genes: HMPREF9506_RS18105 or (HMPREF9506_RS18815 and HMPREF9506_RS18810) or WP_002379348.1

11. Lipoamide synthase, EC 1.2.4.1
   S-Acetyldihydrolipoamide + Thiamine diphosphate -> Hydroxy ethyl Thiamin diphosphate + lipoamide  (cytosol)
   Genes: HMPREF9506_RS18815 and HMPREF9506_RS18810

12. acetolactate synthase, EC 2.2.1.6
   H+ + 2 Pyruvate -> (S)-2-Acetolactate + CO2  (cytosol)
   Genes: WP_002379348.1

13. (2S)-alpha-Leucine 2,3-aminomutase
   L-leucine <-> (3R)-beta-Leucine  (cytosol)
   Genes: HMPREF9506_RS07340

14. Isoleucine Transaminase, EC 2.6.1.42
   2-Oxoglutarate + L-isoleucine <-> 3-methyl-2-oxopentanoate + L-glutamate  (cytosol)
   Genes: 749503.3.2163_18.peg

15. Leucine Transaminase, EC 2.6.1.42, 2.6.1.6, 2.6.1.67
   2-Oxoglutarate + L-leucine <-> 4-methyl-2-oxopentanoate + L-glutamate  (cytosol)
   Genes: 749503.3.2163_18.peg

16. Valine Transaminase, EC 2.6.1.42, 2.6.1.6
   2-Oxoglutarate + L-valine <-> 3-methyl-2-oxobutanoate + L-glutamate  (cytosol)
   Genes: 749503.3.2163_18.peg

17. (2R,3S)-2-methylmalyl-CoA hydro-lyase (2-methylfumaryl-CoA-forming)
   L-erythro-3-Methylmalyl-CoA <-> H2O + H+ + Mesaconyl-CoA  (cytosol)
   Genes: WP_002357164.1

Subsystem: Valine, leucine, and isoleucine metabolism